Folate Metabolism in Escherichia coli O157 (genome 1045010.61)
Subsystem of BiGGr 1045010_61, a genome-scale metabolic model of Escherichia coli O157 (genome 1045010.61). It holds 7 reactions and 8 genes.
The model file names no subsystems; reactions are grouped by the subsystem or pathway that their identifiers have in BiGG, VMH, KEGG or MetaCyc, so a group may be only a fragment of its pathway.

reaction | equation | compartment | EC | gene rule | PMID
GCALDD: Glycolaldehyde dehydrogenase | (Z)-1,2-ethenediol + water + NAD(1-) => glycolate + 2 hydron + NADH(2-) | cytosol | 1.2.1.21 | LCJNCHEO_04596 | -
MTHFC_1: methenyltetrahydrofolate cyclohydrolase | water + (6R)-5,10-methenyltetrahydrofolate <=> (6R)-10-formyltetrahydrofolate(2-) + hydron | cytosol | 1.5.1.15, 3.5.4.9 | LCJNCHEO_00789 | -
FTHFD: formyltetrahydrofolate deformylase | (6R)-10-formyltetrahydrofolate(2-) + water => formate + hydron + (6S)-5,6,7,8-tetrahydrofolate(2-) | cytosol | 3.5.1.10 | LCJNCHEO_05123 | -
FTHFLi: formate-tetrahydrofolate ligase | ATP(4-) + formate + (6S)-5,6,7,8-tetrahydrofolate(2-) => (6R)-10-formyltetrahydrofolate(2-) + ADP(3-) + hydrogenphosphate | cytosol | 6.3.4.3 | - | -
GLYCL: Glycine Cleavage System | glycine + NAD(1-) + (6S)-5,6,7,8-tetrahydrofolate(2-) => carbon dioxide + (6R)-5,10-methylenetetrahydrofolate(2-) + NADH(2-) + ammonium | cytosol | 1.4.4.2, 1.8.1.4, 2.1.2.10 | LCJNCHEO_02968 and LCJNCHEO_02969 and LCJNCHEO_01261 and LCJNCHEO_02967 | -
MTHFD: methylenetetrahydrofolate dehydrogenase (NADP) | (6R)-5,10-methylenetetrahydrofolate(2-) + NADP(3-) <=> (6R)-5,10-methenyltetrahydrofolate + NADPH(4-) | cytosol | 1.5.1.5 | LCJNCHEO_00789 | -
THFAT: Aminomethyltransferase | water + (6R)-5,10-methenyltetrahydrofolate => (6S)-5-formyltetrahydrofolate(2-) + hydron | cytosol | 2.1.2.10 | LCJNCHEO_03346 | -

Genes: LCJNCHEO_05123, LCJNCHEO_02968, LCJNCHEO_02969, LCJNCHEO_01261, LCJNCHEO_02967, LCJNCHEO_00789, LCJNCHEO_04596, LCJNCHEO_03346